Vitamin B12 metabolism in Pseudomonas putida LS46
Subsystem of AGORA2 Pseudomonas putida LS46, a genome-scale metabolic model of Pseudomonas putida LS46, version 2.01. It holds 33 reactions and 30 genes.
Reactions are grouped by the subsystem they have in other AGORA2 strains.

1. Cobinamide adenyltransferase (CBIAT), EC 2.5.1.17
   ATP + Cobinamide + H+ ⇌ Adenosyl cobinamide + triphosphate(5-)  (cytoplasm)
   Genes: PPUTLS46_RS14855

2. Adenosyl cobinamide kinase (ADOCBIK), EC 2.7.1.156
   Adenosyl cobinamide + ATP → Adenosyl cobinamide phosphate + ADP + H+  (cytoplasm)
   Genes: PPUTLS46_RS14885

3. Adenosyl cobinamide phosphate guanyltransferase (ACBIPGT), EC 2.7.1.156
   Adenosyl cobinamide phosphate + GTP + H+ → Adenosine-GDP-cobinamide + Diphosphate  (cytoplasm)
   Genes: 1193146.3.2365_35.peg

4. Adenosylcobalamin 5-phosphate synthase (ADOCBLS), EC 3.1.3.73
   Adenosine-GDP-cobinamide + N1-(alpha-D-ribosyl)-5,6-dimethylbenzimidazole → Adenosylcobalamin + GMP + H+  (cytoplasm)
   Genes: 1193146.3.2362_38.peg

5. Adenosyl cobinamide kinase (GTP) (ADOCBIK2), EC 2.7.1.156
   Adenosyl cobinamide + GTP → Adenosyl cobinamide phosphate + GDP + H+  (cytoplasm)
   Genes: PPUTLS46_RS14885

6. precorrin-3B C17-methyltransferase (CPC3MT), EC 2.1.1.131
   S-Adenosyl-L-methionine + cobalt-precorrin 3 → S-Adenosyl-L-homocysteine + cobalt-precorrin 4  (cytoplasm)
   Genes: 1193146.3.3597_7_8.peg or 1193146.3.3597_7_8.peg or 1193146.3.765_8.peg

7. S adenosyl L methionine precorrin 1 C methyltransferase (P1CM)
   S-Adenosyl-L-methionine + Precorrin 1 ⇌ S-Adenosyl-L-homocysteine + dihydrosirohydrochlorin  (cytoplasm)
   Genes: PPUTLS46_RS11850 or PPUTLS46_RS04205

8. S adenosyl L methionine uroporphyrinogen III C methyltransferase (UPP3MT3)
   S-Adenosyl-L-methionine + Uroporphyrinogen III ⇌ S-Adenosyl-L-homocysteine + H+ + Precorrin 1  (cytoplasm)
   Genes: PPUTLS46_RS04205 or PPUTLS46_RS11850

9. precorrin-2 C20-methyltransferase (PC20M), EC 2.1.1.130
   S-Adenosyl-L-methionine + dihydrosirohydrochlorin → S-Adenosyl-L-homocysteine + H+ + Precorrin 3 A  (cytoplasm)
   Genes: 1193146.3.3596.peg

10. Cobalamin biosynthesis protein CobG (PRE3A), EC 1.14.13.83
   H+ + 0.5 O2 + Precorrin 3 A → Precorrin 3B  (cytoplasm)
   Genes: 1193146.3.3594_40.peg

11. precorrin-3B C17-methyltransferase (PC17M), EC 2.1.1.131
   S-Adenosyl-L-methionine + Precorrin 3B → S-Adenosyl-L-homocysteine + 3 H+ + Precorrin 4  (cytoplasm)
   Genes: 1193146.3.3597_7_8.peg or 1193146.3.3597_7_8.peg or 1193146.3.765_8.peg

12. precorrin-4 C11-methyltransferase (PC11M), EC 2.1.1.133
   S-Adenosyl-L-methionine + Precorrin 4 → S-Adenosyl-L-homocysteine + H+ + Precorrin 5  (cytoplasm)
   Genes: 1193146.3.764.peg

13. Precorrin 5 <=> Precorrin 6X (R05219), EC 2.1.1.152
   S-Adenosyl-L-methionine + H2O + Precorrin 5 → Acetate + S-Adenosyl-L-homocysteine + H+ + Precorrin 6A  (cytoplasm)
   Genes: 1193146.3.368.peg

14. precorrin-6A reductase (PC6AR), EC 1.3.1.54
   H+ + NADPH + Precorrin 6A → NADP+ + Precorrin 6B  (cytoplasm)
   Genes: 1193146.3.3590_16.peg

15. precorrin-6Y C5,15-methyltransferase (decarboxylating) (PC6YM), EC 2.1.1.132
   2 S-Adenosyl-L-methionine + Precorrin 6B → 2 S-Adenosyl-L-homocysteine + CO2 + 2 H+ + Precorrin 8  (cytoplasm)
   Genes: 1193146.3.3592_22_18.peg

16. precorrin-8X methylmutase (PC8XM), EC 5.4.1.2
   H+ + Precorrin 8 → Hydrogenobyrinate  (cytoplasm)
   Genes: 1193146.3.3595_24.peg

17. Hydrogenobyrinate  <=> Hydrogenobyrinate a,c diamide (R05224), EC 6.3.5.9, 6.3.5.11
   2 ATP + 2 L-glutamine + H2O + Hydrogenobyrinate → 2 ADP + 2 L-glutamate + H+ + Hydrogenobyrinate a,c diamide + Diphosphate  (cytoplasm)
   Genes: 1193146.3.2370_28.peg

18. cobaltochelatase (COCHL), EC 6.6.1.2
   ATP + Co2+ + H2O + Hydrogenobyrinate a,c diamide → ADP + Cob(II)yrinate a,c diamide + 3 H+ + phosphate  (cytoplasm)
   Genes: 1193146.3.1361_47.peg or 1193146.3.1362_48.peg or 1193146.3.1364_49.peg

19. cob(II)yrinic acid a,c-diamide reductase (CYRDAR), EC 1.16.8.1
   2 Cob(II)yrinate a,c diamide + NADH → 2 Cob(I)yrinate a,c diamide + H+ + NAD+  (cytoplasm)
   Genes: PPUTLS46_RS14865

20. cob(I)yrinic acid a,c-diamide adenosyltransferase (CYRDAAT), EC 2.5.1.17
   ATP + Cob(I)yrinate a,c diamide + H+ → Adenosyl cobyrinate diamide + triphosphate(5-)  (cytoplasm)
   Genes: 1193146.3.2371_31.peg or 1193146.3.2647_30.peg

21. adenosylcobyric acid synthase (glutamine-hydrolysing) (ADCYRS), EC 6.3.5.10
   Adenosyl cobyrinate diamide + 4 ATP + 4 L-glutamine + 4 H2O → adenosyl-cobyric acid + 4 ADP + 4 L-glutamate + 4 H+ + 4 phosphate  (cytoplasm)
   Genes: 1193146.3.2366.peg

22. adenosylcobinamide-phosphate synthase (ADCPS2), EC 6.3.1.10
   adenosyl-cobyric acid + D-1-Aminopropan-2-ol O-phosphate + ATP → Adenosyl cobinamide phosphate + ADP + H+ + phosphate  (cytoplasm)
   Genes: 1193146.3.2368_33.peg

23. sirohydrochlorin dehydrogenase (NAD) (SHCHD2), EC 1.3.1.76, 2.1.1.107
   dihydrosirohydrochlorin + NAD+ → H+ + NADH + sirohydrochlorin  (cytoplasm)
   Genes: 1193146.3.179_1_2.peg or 1193146.3.179_1_2.peg or 1193146.3.1971_2.peg

24. sirohydrochlorin ferrochelatase (SHCHF), EC 2.1.1.107, 1.3.1.76, 4.99.1.4
   Fe2+ + sirohydrochlorin → 3 H+ + Siroheme  (cytoplasm)
   Genes: PPUTLS46_RS11850

25. Precorrin-5 C1-methyltransferase, step 2 (CPC5MT2)
   S-Adenosyl-L-methionine + Cobalt-precorrin-5b → S-Adenosyl-L-homocysteine + cobalt-precorrin 6  (cytoplasm)
   Genes: 1193146.3.3591_14.peg

26. precorrin-6A reductase (CPC6R), EC 1.3.1.54
   cobalt-precorrin 6 + H+ + NADPH → cobalt-dihydro-precorrin 6 + NADP+  (cytoplasm)
   Genes: 1193146.3.3590_16.peg

27. precorrin-6Y C5,15-methyltransferase (decarboxylating) (CPC6MT), EC 2.1.1.132
   2 S-Adenosyl-L-methionine + cobalt-dihydro-precorrin 6 → 2 S-Adenosyl-L-homocysteine + CO2 + cobalt-precorrin 8 + H+  (cytoplasm)
   Genes: 1193146.3.3592_22_18.peg

28. precorrin-8X methylmutase (CPC8MM), EC 5.4.1.2
   cobalt-precorrin 8 ⇌ Cobyrinate  (cytoplasm)
   Genes: 1193146.3.3595_24.peg

29. Cob(II)yrinate a,c-diamide synthase (glutamine-hydrolysing) (CYRDAS), EC 6.3.1.-
   2 ATP + Cobyrinate + 2 L-glutamine + H2O → 2 ADP + Cob(II)yrinate a,c diamide + 2 L-glutamate + H+ + Diphosphate  (cytoplasm)
   Genes: 1193146.3.2370_28.peg

30. Oxygen Independent coproporphyrinogen-III oxidase (CPPPGO2), EC 1.3.99.22
   2 S-Adenosyl-L-methionine + Coproporphyrinogen III → 2 CO2 + 2 5-Deoxyadenosine + 2 L-methionine + Protoporphyrinogen IX  (cytoplasm)
   Genes: PPUTLS46_RS19740

31. protoporphyrinogen oxidase (anaerobic) (PPPGO3), EC 1.3.3.4
   3 Fumarate + Protoporphyrinogen IX → Protoporphyrin + 3 Succinate  (cytoplasm)

32. alpha-ribazole 5-phosphate phosphatase (RZ5PP), EC 3.1.3.-
   N1-(5-Phospho-alpha-D-ribosyl)-5,6-dimethylbenzimidazole + H2O → phosphate + N1-(alpha-D-ribosyl)-5,6-dimethylbenzimidazole  (cytoplasm)
   Genes: PPUTLS46_RS14895

33. threonine-phosphate decarboxylase (THRPD), EC 4.1.1.81
   H+ + L-Threonine O-3-phosphate → D-1-Aminopropan-2-ol O-phosphate + CO2  (cytoplasm)
   Genes: 1193146.3.2367.peg